KBase model GCF_000747315.1: Reactions with no subsystem (part 1 of 2)
Organism: Corynebacterium ureicelerivorans
177 reactions and 162 genes.

- 24 UDP-glucose + Palmitoyllipoteichoic acid (n=24), linked, unsubstituted <=> 24 UDP + Palmitoyllipoteichoic acid (n=24), linked, glucose substituted in the cytosol. palmitoyl-lipoteichoic acid synthesis (n=24), linked, glucose substituted (EC 2.4.1.52), encoded by CUREI_RS07835.
- ATP + CoA + fa6 => PPi + AMP + fa6coa in the cytosol. FACOAL160(ISO) (EC 6.2.1.3), encoded by CUREI_RS08440 and CUREI_RS00960 and CUREI_RS08650 and CUREI_RS00965.
- fa6coa + 1-isohexadecanoyl-sn-glycerol 3-phosphate => CoA + H+ + 1,2-diisohexadecanoyl-sn-glycerol 3-phosphate in the cytosol. isohexadecanoyl-1-acylglycerol-3-phosphate O-acyltransferase (EC 2.3.1.51), encoded by CUREI_RS07825 and CUREI_RS10310.
- CTP + 1,2-diisohexadecanoyl-sn-glycerol 3-phosphate <=> PPi + H+ + CDP-1,2-diisohexadecanoylglycerol in the cytosol. isohexadecanoyl-phosphatidate cytidylyltransferase (EC 2.7.7.41), encoded by CUREI_RS07300.
- Glycerol-3-phosphate + CDP-1,2-diisohexadecanoylglycerol <=> CMP + Diisohexadecanoylphosphatidylglycerophosphate in the cytosol. isohexadecanoyl-CDPdiacylglycerol:sn-glycerol-3-phosphate 3-phosphatidyltransferase (EC 2.7.8.5), encoded by CUREI_RS06610 and CUREI_RS07030.
- 24 UDP-N-acetylglucosamine + Anteisoheptadecanoyllipoteichoic acid (n=24), linked, unsubstituted <=> 24 UDP + Anteisoheptadecanoyllipoteichoic acid (n=24), linked, N-acetyl-D-glucosamine in the cytosol. anteisoheptadecanoyl-lipoteichoic acid synthesis (n=24), linked, N-acetylglucosamine substituted (EC 2.7.8.-), encoded by CUREI_RS04910.
- Citrate <=> Isocitrate in the cytosol. citrate hydroxymutase (EC 4.2.1.3), encoded by CUREI_RS06120. KEGG R01324.
- NAD + (S,S)-2,3-Butanediol <=> NADH + H+ + (S)-Acetoin in the cytosol. (S,S)-Butane-2,3-diol:NAD+ oxidoreductase, encoded by CUREI_RS08395.
- => DNA replication in the cytosol. DNA replication, encoded by CUREI_RS07410 and CUREI_RS07620 and CUREI_RS00010 and CUREI_RS09425 and CUREI_RS00055 and CUREI_RS05715 and CUREI_RS08300 and CUREI_RS03535 and CUREI_RS00025 and CUREI_RS06345 and CUREI_RS04205 and CUREI_RS05720 and CUREI_RS00810 and CUREI_RS05080 and CUREI_RS10775 and CUREI_RS00800 and CUREI_RS11220 and CUREI_RS02885 and CUREI_RS00560 and CUREI_RS00005 and CUREI_RS08560.
- 35.5403 H2O + 40.1102 ATP + 0.00309647 NAD + 0.00309647 NADP + 0.00309647 CoA + 0.00309647 FAD + 0.00309647 Pyridoxal phosphate + 0.00309647 S-Adenosyl-L-methionine + 0.219088 L-Glutamate + 0.00309647 Heme + 0.00309647 Mn2+ + 0.50987 Glycine + 0.00309647 Zn2+ + 0.427934 L-Alanine + 0.135407 GTP + 0.285438 L-Lysine + 0.200831 L-Aspartate + 0.00309647 GSH + 0.00309647 Sulfate + 0.246697 L-Arginine + 0.0841036 CTP + 0.219088 L-Glutamine + 0.179456 L-Serine + 0.00309647 TPP + 0.00309647 Cu2+ + 0.127801 L-Methionine + 0.0908319 UTP + 0.00309647 Ca2+ + 0.0472019 L-Tryptophan + 0.154519 L-Phenylalanine + 0.120677 L-Tyrosine + 0.0761465 L-Cysteine + 0.00309647 Tetrahydrofolate + 0.00309647 Cl- + 0.375389 L-Leucine + 0.0112127 dATP + 0.00309647 Putrescine + 0.0792636 L-Histidine + 0.184355 L-Proline + 0.200831 L-Asparagine + 0.00309647 Co2+ + 0.352233 L-Valine + 0.211073 L-Threonine + 0.00309647 Calomide + 0.00309647 10-Formyltetrahydrofolate + 0.00309647 K+ + 0.00309647 Riboflavin + 0.0208236 dGTP + 0.00309647 Mg + 0.00309647 Spermidine + 0.241799 L-Isoleucine + 0.00309647 5-Methyltetrahydrofolate + 0.0208236 dCTP + 0.0112127 TTP + 0.00309647 Siroheme + 0.0250106 Bactoprenyl diphosphate + 0.00309647 Fe2+ + 0.00309647 fe3 + 0.00309647 ACP + 0.00309647 2-Demethylmenaquinone 8 + 0.0250106 core oligosaccharide lipid A + 0.00309647 Menaquinone 8 + 0.010648 phosphatidylethanolamine dioctadecanoyl + 0.010648 Phosphatidylglycerol dioctadecanoyl + 0.00309647 Ubiquinone-8 + 0.0250106 Peptidoglycan polymer (n subunits) + 0.010648 Diisoheptadecanoylphosphatidylethanolamine + 0.010648 Dianteisoheptadecanoylphosphatidylethanolamine + 0.010648 Diisoheptadecanoylphosphatidylglycerol + 0.010648 Dianteisoheptadecanoylphosphatidylglycerol + 0.010648 Stearoylcardiolipin (B. subtilis) + 0.010648 Isoheptadecanoylcardiolipin (B. subtilis) + 0.010648 Anteisoheptadecanoylcardiolipin (B. subtilis) + Protein biosynthesis + DNA replication + RNA transcription => 40 ADP + 39.9969 Phosphate + 0.484591 PPi + 40 H+ + 0.00309647 Dimethylbenzimidazole + 0.00309647 Cobinamide + Biomass + 0.00309647 apo-ACP + 0.0250106 Peptidoglycan polymer (n-1 subunits) in the cytosol. GramNegativeBiomass auto biomass, no gene assigned.
- Undecaprenyl-diphospho-N-acetylmuramoyl--N-acetylglucosamine-L-ala-D-glu-meso-2-6-diaminopimeloyl-D-ala-D-ala + Peptidoglycan polymer (n-1 subunits) <=> Bactoprenyl diphosphate + Peptidoglycan polymer (n subunits) in the cytosol. Peptidoglycan subunit synthesis, encoded by CUREI_RS00695 and CUREI_RS10795.
- Isopentenyldiphosphate + all-trans-Heptaprenyl diphosphate => PPi + H+ + Farnesylfarnesylgeraniol in the cytosol. rxn12008 (EC 2.5.1.-), encoded by CUREI_RS01385. KEGG R05611.
- Isopentenyldiphosphate + Farnesylfarnesylgeraniol => PPi + H+ + Solanesyl diphosphate in the cytosol. (E)-octaprenyl-diphosphate:isopentenyl-diphosphate octaprenyltranstransferase (EC 2.5.1.-, 2.5.1.84, 2.5.1.85), encoded by CUREI_RS01385. KEGG R07267.
- H2O + gly-asp-L <=> Glycine + L-Aspartate in the cytosol. aminopeptidase (EC 3.4.13.18), encoded by (CUREI_RS07265 and CUREI_RS01685) or CUREI_RS07915 or CUREI_RS06450 or CUREI_RS08805.
- H2O + Gly-Phe <=> Glycine + L-Phenylalanine in the cytosol. Gly-Phe aminopeptidase (EC 3.4.11.2), encoded by (CUREI_RS07265 and CUREI_RS01685) or CUREI_RS07915 or CUREI_RS06450 or CUREI_RS08805.
- H2O + L-alanylglycine <=> Glycine + L-Alanine in the cytosol. aminopeptidase (EC 3.4.13.18), encoded by (CUREI_RS07265 and CUREI_RS01685) or CUREI_RS07915 or CUREI_RS06450 or CUREI_RS08805.
- H2O + Gly-Tyr <=> Glycine + L-Tyrosine in the cytosol. Gly-Try aminopeptidase (EC 3.4.11.2), encoded by (CUREI_RS07265 and CUREI_RS01685) or CUREI_RS07915 or CUREI_RS06450 or CUREI_RS08805.
- H2O + Gly-Gln <=> Glycine + L-Glutamine in the cytosol. aminopeptidase (EC 3.4.13.18), encoded by (CUREI_RS07265 and CUREI_RS01685) or CUREI_RS07915 or CUREI_RS06450 or CUREI_RS08805.
- H2O + Gly-Cys <=> Glycine + L-Cysteine in the cytosol. Gly-Cys aminopeptidase (EC 3.4.11.2), encoded by (CUREI_RS07265 and CUREI_RS01685) or CUREI_RS07915 or CUREI_RS06450 or CUREI_RS08805.
- H2O + gly-glu-L <=> L-Glutamate + Glycine in the cytosol. methionyl aminopeptidase, encoded by (CUREI_RS07265 and CUREI_RS01685) or CUREI_RS07915 or CUREI_RS06450 or CUREI_RS08805.
- ATP + L-Glutamate + 10-Formyltetrahydrofolate => ADP + Phosphate + H+ + 10-Formyl-THF-L-glutamate in the cytosol. 10-Formyltetrahydrofolate:L-glutamate ligase (ADP-forming) (EC 6.3.2.12, 6.3.2.17), encoded by CUREI_RS08660. KEGG R01654.
- H2O + ala-L-glu-L <=> L-Glutamate + L-Alanine in the cytosol. methionyl aminopeptidase, encoded by (CUREI_RS07265 and CUREI_RS01685) or CUREI_RS07915 or CUREI_RS06450 or CUREI_RS08805.
- 2-Oxoglutarate + 4-Hydroxy-L-glutamate <=> L-Glutamate + 4-Hydroxy-2-oxoglutarate in the cytosol. 4-Hydroxy-L-glutamate:2-oxoglutarate aminotransferase (EC 2.6.1.23), encoded by CUREI_RS05965. KEGG R03266.
- L-Glutamate + H+ + L-3-Cyanoalanine => H2O + CO2 + gamma-Glutamyl-3-aminopropiononitrile in the cytosol. gamma-glutamyltranspeptidase family protein (EC 2.3.2.2), encoded by CUREI_RS03455.
- H2O + ala-L-Thr-L <=> L-Alanine + L-Threonine in the cytosol. methionyl aminopeptidase, encoded by (CUREI_RS07265 and CUREI_RS01685) or CUREI_RS07915 or CUREI_RS06450 or CUREI_RS08805.
- H2O + Ala-Gln <=> L-Alanine + L-Glutamine in the cytosol. aminopeptidase (EC 3.4.13.18), encoded by (CUREI_RS07265 and CUREI_RS01685) or CUREI_RS07915 or CUREI_RS06450 or CUREI_RS08805.
- H2O + ala-L-asp-L <=> L-Alanine + L-Aspartate in the cytosol. aminopeptidase (EC 3.4.13.18), encoded by (CUREI_RS07265 and CUREI_RS01685) or CUREI_RS07915 or CUREI_RS06450 or CUREI_RS08805.
- H2O + Ala-His <=> L-Alanine + L-Histidine in the cytosol. aminopeptidase (EC 3.4.13.18), encoded by (CUREI_RS07265 and CUREI_RS01685) or CUREI_RS07915 or CUREI_RS06450 or CUREI_RS08805.
- H2O + H+ + met-L-ala-L <=> L-Alanine + L-Methionine in the cytosol. methionyl aminopeptidase, encoded by (CUREI_RS07265 and CUREI_RS01685) or CUREI_RS07915 or CUREI_RS06450 or CUREI_RS08805.
- H2O + Gly-Met <=> Glycine + L-Methionine in the cytosol. aminopeptidase (EC 3.4.13.18), encoded by (CUREI_RS07265 and CUREI_RS01685) or CUREI_RS07915 or CUREI_RS06450 or CUREI_RS08805.
- H2O + Gly-Leu <=> Glycine + L-Leucine in the cytosol. Gly-Leu aminopeptidase (EC 3.4.11.2), encoded by (CUREI_RS07265 and CUREI_RS01685) or CUREI_RS07915 or CUREI_RS06450 or CUREI_RS08805.
- H2O + gly-asn-L <=> Glycine + L-Asparagine in the cytosol. methionyl aminopeptidase, encoded by (CUREI_RS07265 and CUREI_RS01685) or CUREI_RS07915 or CUREI_RS06450 or CUREI_RS08805.
- 24 UDP-glucose + Isopentadecanoyllipoteichoic acid (n=24), linked, unsubstituted <=> 24 UDP + Isopentadecanoyllipoteichoic acid (n=24), linked, glucose substituted in the cytosol. isopentadecanoyl-lipoteichoic acid synthesis (n=24), linked, glucose substituted (EC 2.4.1.52), encoded by CUREI_RS07835.
- 2 Phosphatidylglycerol dioctadecanoyl <=> Glycerol + Stearoylcardiolipin (B. subtilis) in the cytosol. stearoyl-cardiolipin synthase, encoded by CUREI_RS09730.
- 2 Diisoheptadecanoylphosphatidylglycerol <=> Glycerol + Isoheptadecanoylcardiolipin (B. subtilis) in the cytosol. isoheptadecanoyl-cardiolipin synthase, encoded by CUREI_RS09730.
- 2 Dianteisoheptadecanoylphosphatidylglycerol <=> Glycerol + Anteisoheptadecanoylcardiolipin (B. subtilis) in the cytosol. anteisoheptadecanoyl-cardiolipin synthase, encoded by CUREI_RS09730.
- 2 Phosphatidylglycerol ditetradecanoyl <=> Glycerol + Myristoylcardiolipin (B. subtilis) in the cytosol. myristoyl-cardiolipin synthase, encoded by CUREI_RS09730.
- 2 Diisohexadecanoylphosphatidylglycerol <=> Glycerol + Isohexadecanoylcardiolipin (B. subtilis) in the cytosol. isohexadecanoyl-cardiolipin synthase, encoded by CUREI_RS09730.
- 2 Diisopentadecanoylphosphatidylglycerol <=> Glycerol + Isopentadecanoylcardiolipin (B. subtilis) in the cytosol. isopentadecanoyl-cardiolipin synthase, encoded by CUREI_RS09730.
- 2 Phosphatidylglycerol dihexadecanoyl <=> Glycerol + Palmitoylcardiolipin (B. subtilis) in the cytosol. palmitoyl-cardiolipin synthase, encoded by CUREI_RS09730.
- 2 Diisotetradecanoylphosphatidylglycerol <=> Glycerol + Isotetradecanoylcardiolipin (B. subtilis) in the cytosol. isotetradecanoyl-cardiolipin synthase, encoded by CUREI_RS09730.
- 2 Dianteisopentadecanoylphosphatidylglycerol <=> Glycerol + Anteisopentadecanoylcardiolipin (B. subtilis) in the cytosol. anteisopentadecanoyl-cardiolipin synthase, encoded by CUREI_RS09730.
- S-Adenosyl-homocysteine + H+ + 5-Methyltetrahydropteroyltri-L-glutamate <=> S-Adenosyl-L-methionine + Tetrahydropteroyltri-L-glutamate in the cytosol. Methyltransferase (EC 2.1.1.-), encoded by CUREI_RS00140.
- H+ + ALCTT => CO2 + ACTN in the cytosol. 2-Acetolactate carboxy-lyase (EC 4.1.1.5), encoded by CUREI_RS02260. KEGG R02947.
- NAD + TTP <=> NADP + H+ + dTDP in the cytosol. NAD kinase (dTTP) (EC 2.7.1.23), encoded by CUREI_RS05680.
- 24 UDP-N-acetylglucosamine + Palmitoyllipoteichoic acid (n=24), linked, unsubstituted <=> 24 UDP + Palmitoyllipoteichoic acid (n=24), linked, N-acetyl-D-glucosamine in the cytosol. palmitoyl-lipoteichoic acid synthesis (n=24), linked, N-acetylglucosamine substituted (EC 2.7.8.-), encoded by CUREI_RS04910.
- H2O + gly-pro-L => Glycine + L-Proline in the cytosol. methionyl aminopeptidase, encoded by (CUREI_RS07265 and CUREI_RS01685) or CUREI_RS07915 or CUREI_RS06450 or CUREI_RS08805.
- ATP + CoA + fa4 => PPi + AMP + fa4coa in the cytosol. FACOAL150(anteiso) (EC 6.2.1.3), encoded by CUREI_RS08440 and CUREI_RS00960 and CUREI_RS08650 and CUREI_RS00965.
- fa4coa + 1-anteisopentadecanoyl-sn-glycerol 3-phosphate => CoA + H+ + 1,2-dianteisopentadecanoyl-sn-glycerol 3-phosphate in the cytosol. anteisopentadecanoyl-1-acylglycerol-3-phosphate O-acyltransferase (EC 2.3.1.51), encoded by CUREI_RS10310 and CUREI_RS07825.
- CTP + 1,2-dianteisopentadecanoyl-sn-glycerol 3-phosphate <=> PPi + H+ + CDP-1,2-dianteisopentadecanoylglycerol in the cytosol. anteisopentadecanoyl-phosphatidate cytidylyltransferase (EC 2.7.7.41), encoded by CUREI_RS07300.
- Glycerol-3-phosphate + CDP-1,2-dianteisopentadecanoylglycerol <=> CMP + Dianteisopentadecanoylphosphatidylglycerophosphate in the cytosol. anteisopentadecanoyl-CDPdiacylglycerol:sn-glycerol-3-phosphate 3-phosphatidyltransferase (EC 2.7.8.5), encoded by CUREI_RS06610 and CUREI_RS07030.
- 24 UDP-N-acetylglucosamine + Anteisopentadecanoyllipoteichoic acid (n=24), linked, unsubstituted <=> 24 UDP + Anteisopentadecanoyllipoteichoic acid (n=24), linked, N-acetyl-D-glucosamine in the cytosol. anteisopentadecanoyl-lipoteichoic acid synthesis (n=24), linked, N-acetylglucosamine substituted (EC 2.7.8.-), encoded by CUREI_RS04910.
- H+ + strcoa + 1-octadecanoyl-sn-glycerol 3-phosphate => CoA + 1,2-dioctadecanoyl-sn-glycerol 3-phosphate in the cytosol. stearoyl-1-acylglycerol-3-phosphate O-acyltransferase (EC 2.3.1.51), encoded by CUREI_RS10310 and CUREI_RS07825.
- ATP + H2CO3 + AIR => ADP + Phosphate + H+ + 5'-Phosphoribosyl-4-carboxy-5-aminoimidazole in the cytosol. NCAIR synthetase and NCAIR mutase, encoded by CUREI_RS02270 and CUREI_RS02265.
- H2O + AIR <=> 0.5 O2 + Phosphate + H+ + Glycolaldehyde + Toxopyrimidine in the cytosol. 4-amino-5-hydroxymethyl-2-methylpyrimidine synthetase, encoded by CUREI_RS02725 and CUREI_RS02675.
- Acetyl-CoA + Carboxybiotin-carboxyl-carrier protein => Malonyl-CoA + Holo-[carboxylase] in the cytosol. Acetyl-CoA:carbon-dioxide ligase (ADP-forming) (EC 6.4.1.2), encoded by CUREI_RS02230. KEGG R04386.
- H+ + dATP + GMP <=> GDP + dADP in the cytosol. guanylate kinase (GMP:dATP), encoded by CUREI_RS06380.
- => RNA transcription in the cytosol. RNA transcription, encoded by CUREI_RS01450 and CUREI_RS11065 and CUREI_RS06795 and CUREI_RS07180 and CUREI_RS07445 and CUREI_RS11130 and CUREI_RS01715 and CUREI_RS01455 and CUREI_RS07380.
- 24 UDP-glucose + Anteisoheptadecanoyllipoteichoic acid (n=24), linked, unsubstituted <=> 24 UDP + Anteisoheptadecanoyllipoteichoic acid (n=24), linked, glucose substituted in the cytosol. anteisoheptadecanoyl-lipoteichoic acid synthesis (n=24), linked, glucose substituted (EC 2.4.1.52), encoded by CUREI_RS07835.
- O2 + 4 H+ + 4 Cytochrome c2+ <=> 2 H2O + 4 Cytochrome c3+ in the cytosol. Ferrocytochrome-c:oxygen oxidoreductase (EC 1.7.2.1, 1.9.3.1), encoded by CUREI_RS07880 or CUREI_RS08995 or CUREI_RS07865. KEGG R00081.
- H2O + NAD + Aminoacetaldehyde => NADH + Glycine + 2 H+ in the cytosol. aldehyde dehydrogenase (aminoacetaldehyde, NAD), encoded by CUREI_RS07110 and CUREI_RS09920.
- H2O + Ala-Leu => L-Alanine + L-Leucine in the cytosol. aminopeptidase (EC 3.4.13.18), encoded by (CUREI_RS07265 and CUREI_RS01685) or CUREI_RS07915 or CUREI_RS06450 or CUREI_RS08805.
- 24 UDP-glucose + Myristoyllipoteichoic acid (n=24), linked, unsubstituted <=> 24 UDP + Myristoyllipoteichoic acid (n=24), linked, glucose substituted in the cytosol. myristoyl-lipoteichoic acid synthesis (n=24), linked, glucose substituted (EC 2.4.1.52), encoded by CUREI_RS07835.
- ATP + CoA + fa12 => PPi + AMP + fa12coa in the cytosol. FACOAL170(anteiso) (EC 6.2.1.3), encoded by CUREI_RS08440 and CUREI_RS00960 and CUREI_RS08650 and CUREI_RS00965.
- fa12coa + 1-anteisoheptadecanoyl-sn-glycerol 3-phosphate => CoA + H+ + 1,2-dianteisoheptadecanoyl-sn-glycerol 3-phosphate in the cytosol. anteisoheptadecanoyl-1-acylglycerol-3-phosphate O-acyltransferase (EC 2.3.1.51), encoded by CUREI_RS10310 and CUREI_RS07825.
- CTP + 1,2-dianteisoheptadecanoyl-sn-glycerol 3-phosphate <=> PPi + H+ + CDP-1,2-dianteisoheptadecanoylglycerol in the cytosol. anteisoheptadecanoyl-phosphatidate cytidylyltransferase (EC 2.7.7.41), encoded by CUREI_RS07300.
- Glycerol-3-phosphate + CDP-1,2-dianteisoheptadecanoylglycerol <=> CMP + Dianteisoheptadecanoylphosphatidylglycerophosphate in the cytosol. anteisoheptadecanoyl-CDPdiacylglycerol:sn-glycerol-3-phosphate 3-phosphatidyltransferase (EC 2.7.8.5), encoded by CUREI_RS06610 and CUREI_RS07030.
- H2O + Dianteisoheptadecanoylphosphatidylglycerophosphate => Phosphate + H+ + Dianteisoheptadecanoylphosphatidylglycerol in the cytosol. anteisoheptadecanoyl-Phosphatidylglycerophosphate phosphohydrolase (EC 3.1.3.27), no gene assigned.
- L-Serine + CDP-1,2-dianteisoheptadecanoylglycerol => CMP + 2 H+ + Dianteisoheptadecanoylphosphatidylserine in the cytosol. anteisoheptadecanoyl-CDPdiacylglycerol-serine O-phosphatidyltransferase (EC 2.7.8.8), no gene assigned.
- 2 H+ + Dianteisoheptadecanoylphosphatidylserine => CO2 + Dianteisoheptadecanoylphosphatidylethanolamine in the cytosol. anteisoheptadecanoyl-phosphatidylserine decarboxylase (EC 4.1.1.65), no gene assigned.
- Glycerol-3-phosphate + fa12coa => CoA + 1-anteisoheptadecanoyl-sn-glycerol 3-phosphate in the cytosol. anteisoheptadecanoyl-glycerol-3-phosphate O-acyltransferase (EC 2.3.1.15), no gene assigned.
- => Protein biosynthesis in the cytosol. Protein biosynthesis, encoded by CUREI_RS06495 and CUREI_RS01545 and CUREI_RS05575 and CUREI_RS01650 and CUREI_RS01705 and CUREI_RS01560 and CUREI_RS09025 and CUREI_RS01700 and CUREI_RS03595 and CUREI_RS03710 and CUREI_RS01530 and CUREI_RS01440 and CUREI_RS01570 and CUREI_RS01770 and CUREI_RS09545 and CUREI_RS03590 and CUREI_RS08620 and CUREI_RS06620 and CUREI_RS05630 and CUREI_RS05580 and CUREI_RS07325 and CUREI_RS03600 and CUREI_RS01565 and CUREI_RS06510 and CUREI_RS01435 and CUREI_RS09455 and CUREI_RS01615 and CUREI_RS01710 and CUREI_RS08550 and CUREI_RS01520 and CUREI_RS07680 and CUREI_RS01775 and CUREI_RS01610 and CUREI_RS11135 and CUREI_RS10770 and CUREI_RS07370 and CUREI_RS01550 and CUREI_RS01535 and CUREI_RS08625 and CUREI_RS06335 and CUREI_RS05545 and CUREI_RS01470 and CUREI_RS03610 and CUREI_RS01720 and CUREI_RS04860 and CUREI_RS05090 and CUREI_RS03585 and CUREI_RS06530 and CUREI_RS01555 and CUREI_RS02100 and CUREI_RS05250 and CUREI_RS07120 and CUREI_RS05550 and CUREI_RS08665 and CUREI_RS01655 and CUREI_RS01540 and CUREI_RS01465 and CUREI_RS01605 and CUREI_RS10780 and CUREI_RS09205 and CUREI_RS10910 and CUREI_RS01670 and CUREI_RS05155 and CUREI_RS01665 and CUREI_RS01525 and CUREI_RS01645 and CUREI_RS01425 and CUREI_RS01660 and CUREI_RS10315 and CUREI_RS05095 and CUREI_RS07390 and CUREI_RS09600.
- 45 UDP-glucose + Prenol-45n teichoic acid <=> 45 UDP + Prenol-45n teichoic acid-glucose substituted in the cytosol. Poly(glycerol-phosphate) alpha-glucosyltransferase (EC 2.4.1.52), encoded by CUREI_RS07835.
- 24 UDP-glucose + Anteisopentadecanoyllipoteichoic acid (n=24), linked, unsubstituted <=> 24 UDP + Anteisopentadecanoyllipoteichoic acid (n=24), linked, glucose substituted in the cytosol. anteisopentadecanoyl-lipoteichoic acid synthesis (n=24), linked, glucose substituted (EC 2.4.1.52), encoded by CUREI_RS07835.
- ALCTT <=> 2-Oxo-3-hydroxyisovalerate in the cytosol. 2-Acetolactate methylmutase (EC 5.4.99.3), encoded by CUREI_RS05195. KEGG R03052.
- 24 UDP-N-acetylglucosamine + Isopentadecanoyllipoteichoic acid (n=24), linked, unsubstituted <=> 24 UDP + Isopentadecanoyllipoteichoic acid (n=24), linked, N-acetyl-D-glucosamine in the cytosol. isopentadecanoyl-lipoteichoic acid synthesis (n=24), linked, N-acetylglucosamine substituted (EC 2.7.8.-), encoded by CUREI_RS04910.
- H2O + 5-Hydroxyisourate => CO2 + H+ + (R)-Allantoin in the cytosol. rxn04132, no gene assigned. KEGG R06063.
- D-mannose-6-phosphate <=> D-fructose-6-phosphate in the cytosol. D-mannose-6-phosphate aldose-ketose-isomerase (EC 5.3.1.8), encoded by CUREI_RS02340 and CUREI_RS04460. KEGG R00772.
- D-glucose-6-phosphate <=> D-fructose-6-phosphate in the cytosol. D-glucose-6-phosphate aldose-ketose-isomerase (EC 5.3.1.9), encoded by CUREI_RS03520. KEGG R00771.
- 3 H2O + H2S + 3 Oxidizedferredoxin <=> 6 H+ + Sulfite + 3 Reducedferredoxin in the cytosol. sulphite reductase (EC 1.8.7.1), encoded by CUREI_RS09970.